A KEGG organism pathway
Organism: Burkholderia sp. MS389 (Prokaryotes > Bacteria > Betaproteobacteria > Burkholderia)
The steps and any description are KEGG's general ones. This genome's genes are matched to them by orthology.
Only part of this genome's gene assignments is listed here.

Reaction sequence 1 (genes listed for only part of it):
1) L-Tryptophan => 7-Chloro-L-tryptophan. L-Tryptophan + FADH2 + Cl- + Oxygen + H+ <=> 7-Chloro-L-tryptophan + FAD + 2 H2O (R09570, EC 1.14.19.9). Catalysed by tryptophan 7-halogenase: GJG85_34570.
2) 7-Chloro-L-tryptophan => Monodechloroaminopyrrolnitrin. Reaction R11105.
3) Monodechloroaminopyrrolnitrin => Aminopyrrolnitrin. Monodechloroaminopyrrolnitrin + FADH2 + Cl- + Oxygen + H+ <=> Aminopyrrolnitrin + FAD + 2 H2O (R11106, EC 1.14.19.-). Catalysed by tetracycline 7-halogenase / FADH2 O2-dependent halogenase: GJG85_34560.
4) Aminopyrrolnitrin => Pyrrolnitrin. Reaction R11107.

Name of this pathway: Staurosporine biosynthesis - Burkholderia sp. MS389
KEGG pathway burm00404
Class: Metabolism > Biosynthesis of other secondary metabolites
